Phosphatidylcholine/Phosphatidylethanolamine Biosynthesis PC(18:2(9Z,12Z)/22:0) | PE(18:2(9Z,12Z)/22:0) (SMP0100345, PW101373)

Organism: Drosophila melanogaster
Category: Metabolite Pathway / Metabolic

Steps:
1. Ethanolamine + Adenosine triphosphate => Adenosine diphosphate + Hydrogen Ion + O-Phosphoethanolamine; enzyme: Ethanolamine kinase (eas)
2. Cytidine triphosphate + O-Phosphoethanolamine => CDP-Ethanolamine + Pyrophosphate; enzyme: Phosphoethanolamine cytidylyltransferase, isoform D (Pect); EC 2.7.7.14
3. DG(18:2(9Z,12Z)/22:0/0:0) + CDP-Ethanolamine => Cytidine monophosphate + PE(18:2(9Z,12Z)/22:0); enzyme: Bb in a boxcar, isoform B (bbc)
4. Transport: PE(18:2(9Z,12Z)/22:0) [Endoplasmic Reticulum Membrane] => PE(18:2(9Z,12Z)/22:0) [Mitochondrial Inner Membrane]
5. Transport: PS(18:2(9Z,12Z)/22:0) [Endoplasmic Reticulum Membrane] => PS(18:2(9Z,12Z)/22:0) [Mitochondrial Inner Membrane]
6. PS(18:2(9Z,12Z)/22:0) => Carbon dioxide + PE(18:2(9Z,12Z)/22:0); enzyme: Phosphatidylserine decarboxylase proenzyme, mitochondrial (Pisd)
7. DG(18:2(9Z,12Z)/22:0/0:0) + CDP-Choline => Cytidine monophosphate + PC(18:2(9Z,12Z)/22:0) + Hydrogen Ion; enzyme: Bb in a boxcar, isoform B (bbc)
8. PC(18:2(9Z,12Z)/22:0) + L-Serine => Choline + PS(18:2(9Z,12Z)/22:0); enzyme: CG4825, isoform A (Pss); EC 2.7.8.-
9. Choline + Adenosine triphosphate => Adenosine diphosphate + Phosphorylcholine; enzyme: CG2201, isoform E (CG2201)
10. Cytidine triphosphate + Phosphorylcholine => CDP-Choline + Pyrophosphate; enzyme: CTP:phosphocholine cytidylyltransferase 1, isoform A (Pcyt1); EC 2.7.7.15

Proteins:
CG4825, isoform A (Pss, Q9VPD3); Ethanolamine kinase (eas, P54352); CG2201, isoform E (CG2201, Q2PDP3); Phosphatidylserine decarboxylase proenzyme, mitochondrial (Pisd, Q9VCE0); CTP:phosphocholine cytidylyltransferase 1, isoform A (Pcyt1, Q7K4C7); Phosphoethanolamine cytidylyltransferase, isoform D (Pect, Q86PD6); Bb in a boxcar, isoform B (bbc, A1Z9E0)

Metabolites:
Adenosine diphosphate; Adenosine triphosphate; CDP-Choline; CDP-Ethanolamine; Carbon dioxide; Choline; Cytidine monophosphate; Cytidine triphosphate; DG(18:2(9Z,12Z)/22:0/0:0); Ethanolamine; Hydrogen Ion; L-Serine; O-Phosphoethanolamine; PC(18:2(9Z,12Z)/22:0); PE(18:2(9Z,12Z)/22:0); PS(18:2(9Z,12Z)/22:0); Phosphorylcholine; Pyrophosphate

Description:
Phosphatidylcholines (PC) are a class of phospholipids that incorporate a phosphocholine headgroup into a diacylglycerol backbone. They are the most abundant phospholipid in eukaryotic cell membranes and has both structural and signalling roles. In eukaryotes, there exist two phosphatidylcholine biosynthesis pathways: the Kennedy pathway and the methylation pathway. The Kennedy pathway begins with the direct phosphorylation of free choline into phosphocholine followed by conversion into CDP-choline and subsequently phosphatidylcholine. It is the major synthesis route in animals. In the visualization, all enzymes that are dark green in colour are membrane-localized. The first reaction of the Kennedy pathway involves the cytosol-localized enzyme choline/ethanolamine kinase catalyzing the conversion of choline into phosphocholine. Second, choline-phosphate cytidylyltransferase, localized to the endoplasmic reticulum membrane, catalyzes the conversion of phosphocholine to CDP-choline. Last, choline/ethanolaminephosphotransferase catalyzes phosphatidylcholine biosynthesis from CDP-choline. A parallel Kennedy pathway forms phosphatidylethanolamine from ethanolamine. Phosphatidylethanolamines (PE) are a class of phospholipids that incorporate a phosphoric acid headgroup into a diacylglycerol backbone. They are the second most abundant phospholipid in eukaryotic cell membranes, and contrary to phosphatidylcholine, they are concentrated with phosphatidylserine in the cell membrane's inner leaflet. Phosphatidylethanolamine is also synthesized from phosphatidylserine at the mitochondrial inner membrane by phosphatidylserine decarboxylase. Phosphatidylserine, itself, is synthesized using a base-exchange reaction with phosphatidylcholine. This reaction is catalyzed by phosphatidylserine synthase which is located in the endoplasmic reticulum membrane.

References:
PMID 21676256, PMID 10731132, PMID 12537568, PMID 12537572, PMID 7923374